Reactions with no subsystem in Lachnospiraceae bacterium 1 4 56FAA
Subsystem of AGORA2 Lachnospiraceae bacterium 1 4 56FAA, a genome-scale metabolic model of Lachnospiraceae bacterium 1 4 56FAA, version 2.01. It holds 1 reaction.

1. bio1
   0.0030965 10-Formyltetrahydrofolate + 0.0030965 2-Demethylmenaquinone 8 + 0.0030965 5-Methyltetrahydrofolate + 0.0030965 acyl carrier protein + 0.025011 Peptidoglycan polymer (n subunits) + 0.0030965 Adenosylcobalamin + 0.42793 L-alanine + 0.0030965 S-Adenosyl-L-methionine + 0.2467 L-arginine + 0.20083 L-asparagine + 0.20083 L-aspartate + 40.1102 ATP + 0.0030965 calcium(2+) + 0.0030965 Chloride + 0.010648 cardiolipin (tetraoctadecanoyl, n-C18:0) + 0.010648 cardiolipin (14-methyl-hexadecanoyl, anteiso-C17) + 0.010648 cardiolipin (15-methyl-hexadecanoyl, iso-C17) + 0.0030965 CoA + 0.0030965 Co2+ + 0.084104 CTP + 0.0030965 Cu2+ + 0.076147 L-cysteine + 0.017431 dATP + 0.014611 dCTP + 0.014611 dGTP + DNA replication + 0.017431 dTTP + 0.0030965 FAD + 0.0030965 Fe2+ + 0.0030965 Fe3+ + 0.21909 L-glutamine + 0.21909 L-glutamate + 0.50987 Glycine + 0.001806 glycerol teichoic acid (n=45), linked, unsubstituted + 0.001806 glycerol teichoic acid (n=45), linked, D-ala substituted + 0.001806 glycerol teichoic acid (n=45), linked, glucose substituted + 0.0030965 Reduced glutathione + 0.13541 GTP + 35.5403 H2O + 0.079264 L-histidine + 0.2418 L-isoleucine + 0.0030965 potassium + 0.37539 L-leucine + 0.28544 L-lysine + 0.1278 L-methionine + 0.0030965 magnesium + 0.0030965 Mn2+ + 0.0030965 Menaquinone 8 + 0.0030965 NAD+ + 0.0030965 NADP+ + 0.010648 phosphatidylethanolamine (dioctadecanoyl, n-C18:0) + 0.010648 Phosphatidylethanolamine (14-methyl-hexadecanoyl, anteiso-C17) + 0.010648 Phosphatidylethanolamine (15-methyl-hexadecanoyl, iso-C17) + 0.010648 Phosphatidylglycerol (dioctadecanoyl, n-C18:0) + 0.010648 Phosphatidylglycerol (14-methyl-hexadecanoyl, anteiso-C17) + 0.010648 Phosphatidylglycerol (15-methyl-hexadecanoyl, iso-C17) + 0.15452 L-phenylalanine + 0.0030965 Protoheme + 0.18435 L-proline + Protein biosynthesis + 0.0030965 Putrescine + 0.0030965 Pyridoxal 5-phosphate + 0.0030965 Ubiquinone-8 + 0.0030965 Riboflavin + RNA transcription + 0.17946 L-serine + 0.0030965 Siroheme + 0.0030965 sulfate + 0.0030965 Spermidine + 0.001885 minor teichoic acid (acetylgalactosamine glucose phosphate, n=30) + 0.0030965 5,6,7,8-Tetrahydrofolate + 0.0030965 Thiamine diphosphate + 0.21107 L-threonine + 0.047202 L-tryptophan + 0.12068 L-tyrosine + 0.025011 Undecaprenyl diphosphate + 0.090832 UTP + 0.35223 L-valine + 0.0030965 Zinc => 0.025011 Peptidoglycan polymer (n-1 subunits) + 40 ADP + 0.0030965 apoprotein + Produced biomass + 0.0030965 Cobinamide + 0.0030965 5,6-Dimethylbenzimidazole + 40 H+ + 39.9969 phosphate + 0.4846 Diphosphate  (cytoplasm)